One subsystem of AGORA2 Helicobacter pylori GAM83T, a genome-scale metabolic model of Helicobacter pylori GAM83T, version 2.01: 4 reactions and 2 genes.
Reactions are grouped by the subsystem they have in other AGORA2 strains.

- Coniferaldehyde + H2O + NADP+ <-> Ferulate + 2 H+ + NADPH in the cytoplasm. Coniferyl aldehyde:NADP oxidoreductase, encoded by HMPREF1428_RS06355 or WP_001965749.1.
- Coniferaldehyde + H2O + NAD+ <-> Ferulate + 2 H+ + NADH in the cytoplasm. Coniferyl aldehyde:NAD oxidoreductase, encoded by HMPREF1428_RS06355 or WP_001965749.1.
- H2O + NADP+ + Sinapaldehyde <-> 2 H+ + NADPH + Sinapate in the cytoplasm. sinapoyl aldehyde:NADP oxidoreductase, encoded by HMPREF1428_RS06355 or WP_001965749.1.
- H2O + NAD+ + Sinapaldehyde <-> 2 H+ + NADH + Sinapate in the cytoplasm. sinapoyl aldehyde:NAD oxidoreductase, encoded by WP_001965749.1 or HMPREF1428_RS06355.

Genes: HMPREF1428_RS06355, WP_001965749.1

Subsystem: Phenylpropanoid biosynthesis